AGORA2 Enterococcus faecium TX0133a04: Cholesterol metabolism
Organism: Enterococcus faecium TX0133a04
5 reactions and 5 genes.

1. Dimethylallyltranstransferase, EC 2.5.1.1
   Dimethylallyl diphosphate + Isopentenyl diphosphate → Geranyl diphosphate + Diphosphate  (cytosol)
   Genes: HMPREF9525_RS02565 and unknown genes

2. Geranyltranstransferase, EC 2.5.1.10
   Geranyl diphosphate + Isopentenyl diphosphate → Farnesyl diphosphate + Diphosphate  (cytosol)
   Genes: unknown genes and HMPREF9525_RS02565) or HMPREF9525_RS02565

3. Farnesyltranstransferase, EC 2.5.1.29
   Farnesyl diphosphate + Isopentenyl diphosphate → 2-trans,6-trans,10-trans-geranylgeranyl diphosphate(3-) + Diphosphate  (cytosol)
   Genes: HMPREF9525_RS13965 or HMPREF9525_RS13960

4. Farnesyltranstransferase (Trans, Trans, Cis-Geranylgeranyl Diphosphate-Generating), EC 2.5.1.-
   Farnesyl diphosphate + Isopentenyl diphosphate → Diphosphate + trans,trans,cis-Geranylgeranyl diphosphate  (cytosol)
   Genes: HMPREF9525_RS00840

5. Squalene epoxidase (nad[c])
   H+ + NADH + O2 + squalene → (S)-2,3-epoxysqualene + H2O + NAD+  (cytosol)
   Genes: WP_002295401.1